Alternate Carbon and Nitrogen source, D Amino acids Metabolism in an organism or community that the file does not name
Subsystem of 1124 (emmaatlls/git_repository_emma), a genome-scale metabolic model of an organism or community that the file does not name. It holds 4 reactions.
The model file names no subsystems; reactions are grouped by the subsystem or pathway that their identifiers have in BiGG, VMH, KEGG or MetaCyc, so a group may be only a fragment of its pathway.

reaction | equation | compartment | EC | gene rule | PMID
1P2CBXLR: Delta1 piperideine 2 carboxylate reductase | 1-Pyrroline-2-carboxylate + 2 H+ + Nicotinamide adenine dinucleotide phosphate - reduced => Nicotinamide adenine dinucleotide phosphate + L-Proline | cytosol | - | - | -
DAAD4: D Amino acid dehydrogenase  D met | Flavin adenine dinucleotide oxidized + H2O + D-Methionine => 2-keto-4-methylthiobutyrate + Flavin adenine dinucleotide reduced + Ammonium | cytosol | - | - | -
DAAD5: D Amino acid dehydrogenase  orn D | Flavin adenine dinucleotide oxidized + H2O + D-Ornithine => 5-Amino-2-oxopentanoate + Flavin adenine dinucleotide reduced + Ammonium | cytosol | - | - | -
DLCYSR: Cysteine racemase | L-Cysteine <=> D-Cysteine | cytosol | - | - | -